Lysine metabolism in Klebsiella oxytoca KCTC 1686
Subsystem of AGORA2 Klebsiella oxytoca KCTC 1686, a genome-scale metabolic model of Klebsiella oxytoca KCTC 1686, version 2.01. It holds 11 reactions and 13 genes.
Reactions are grouped by the subsystem they have in other AGORA2 strains.

- L-3-Aminobutyryl-CoA + H+ => crotonoyl-CoA(4-) + Ammonium in the cytoplasm. 3-aminobutyryl-CoA ammonia-lyase (EC 4.3.1.14), encoded by g.23273.CDS.1211.
- N2-Acetyl-L-aminoadipyl-delta-phosphate + NADPH => N2-Acetyl-L-aminoadipate semialdehyde + NADP+ + phosphate in the cytoplasm. Lysine biosynthesis AAA pathway 2/AcetylCoA to Lysine, encoded by g.23273.CDS.3113 or g.23273.CDS.318.
- Acetyl-CoA + 2-Oxoglutarate + H2O => CoA + H+ + Homocitrate in the cytoplasm. homocitrate synthase (EC 2.3.3.14), encoded by g.23273.CDS.5357.
- L-2-Amino-6-oxopimelate => H2O + H+ + 2,3,4,5-Tetrahydrodipicolinate in the cytoplasm. L-2-Amino-6-oxopimelate conversion to 2,3,4,5-Tetrahydrodipicolinate (spontaneous), no gene assigned.
- H2O + Succinyl-CoA + 2,3,4,5-Tetrahydrodipicolinate => CoA + N-Succinyl-2-L-amino-6-oxoheptanedioate in the cytoplasm. tetrahydrodipicolinate succinylase (EC 2.3.1.117), encoded by g.23273.CDS.2382 or g.23273.CDS.2511 or g.23273.CDS.2511 or g.23273.CDS.2382.
- 2-Oxoglutarate + N-Succinyl-LL-2,6-diaminoheptanedioate <=> L-glutamate + N-Succinyl-2-L-amino-6-oxoheptanedioate in the cytoplasm. succinyldiaminopimelate transaminase (EC 2.6.1.17), encoded by g.23273.CDS.673.
- H2O + N-Succinyl-LL-2,6-diaminoheptanedioate => LL-2,6-Diaminoheptanedioate + Succinate in the cytoplasm. succinyl-diaminopimelate desuccinylase (EC 3.5.1.18), encoded by g.23273.CDS.5075.
- LL-2,6-Diaminoheptanedioate <=> meso-2,6-Diaminoheptanedioate in the cytoplasm. diaminopimelate epimerase (EC 5.1.1.7), encoded by g.23273.CDS.1555.
- meso-2,6-Diaminoheptanedioate + H+ => CO2 + L-lysine in the cytoplasm. diaminopimelate decarboxylase (EC 4.1.1.20), encoded by g.23273.CDS.383.
- L-lysine <=> (3S)-3,6-Diaminohexanoate in the cytoplasm. Lysine 2,3-aminomutase (EC 5.4.3.2), encoded by g.23273.CDS.1728.
- H+ + L-lysine => 1,5-Diaminopentane + CO2 in the cytoplasm. lysine decarboxylase (EC 4.1.1.18), encoded by g.23273.CDS.2171 or g.23273.CDS.2594.